Arginine and proline metabolism in Pyramidobacter piscolens W5455
Subsystem of AGORA 1.03 Pyramidobacter piscolens W5455, a genome-scale metabolic model of Pyramidobacter piscolens W5455. It holds 19 reactions and 32 genes.

1. 1-Pyrroline-4-hydroxy-2-carboxylate aminohydrolase (decyclizing) (1P4H2CBXLAH)
   1-Pyrroline-4-hydroxy-2-carboxylate + H2O + H+ ⇌ 2,5-Dioxopentanoate + Ammonium  (cytosol)
   Genes: g.1034.peg.1234

2. agmatinase (AGMT), EC 3.5.3.11
   agmatinium(2+) + H2O → Putrescine + Urea  (cytosol)
   Genes: g.1034.peg.481

3. allophanate hydrolase (ALPHNH), EC 3.5.1.54
   Allophanate + H2O + 3 H+ → 2 CO2 + 2 Ammonium  (cytosol)
   Genes: g.1034.peg.1019 and g.1034.peg.1825

4. Carbamate kinase (CBMK)
   ATP + CO2 + Ammonium → ADP + Carbamoyl phosphate + 2 H+  (cytosol)
   Genes: g.1034.peg.1662

5. N-acetylornithine carbamoyltransferase (ACOCT)
   N(2)-acetyl-L-ornithine + Carbamoyl phosphate → N-Acetyl-L-citrulline + phosphate  (cytosol)
   Genes: 352165.3.peg.312

6. N-succinyl-L-ornithine transcarbamylase (SUCORNTC)
   Carbamoyl phosphate + N2-Succinyl-L-ornithine → phosphate + N-succinyl-L-citrulline  (cytosol)

7. N-succinyl-L-citrulline desuccinylase (spontaneous) (SUCCITRDSs)
   H2O + N-succinyl-L-citrulline → L-citrulline + H+ + Succinate  (cytosol)

8. putative succinylornthine synthesis (hypothetical reaction) (HYPSUCORNS)
   Ornithine + Succinate → H2O + N2-Succinyl-L-ornithine  (cytosol)

9. L-Erythro-4-Hydroxyglutamate:2-Oxoglutarate Aminotransferase (EHGLAT), EC 2.6.1.23
   2-Oxoglutarate + erythro-4-hydroxy-L-glutamate(1-) → 4-hydroxy-2-oxoglutarate(2-) + L-glutamate(1-)  (cytosol)
   Genes: g.1034.peg.1940 or g.1034.peg.1484 or g.1034.peg.1405 or g.1034.peg.1281 or g.1034.peg.1063 or g.1034.peg.1929 or g.1034.peg.1452 or g.1034.peg.2343 or g.1034.peg.171 or g.1034.peg.1426

10. glutamate 5-kinase (GLU5K), EC 2.7.2.11
   ATP + L-glutamate(1-) → ADP + L-Glutamate 5-phosphate  (cytosol)
   Genes: 352165.3.peg.47

11. Glutamate-5-semialdehyde dehydrogenase, reversible (G5SDr)
   L-Glutamate 5-phosphate + H+ + NADPH ⇌ L-Glutamate 5-semialdehyde + NADP+ + phosphate  (cytosol)
   Genes: 352165.3.peg.46

12. ornithine transacetylase (ORNTAC), EC 2.3.1.35
   N(2)-acetyl-L-ornithine + L-glutamate(1-) ⇌ N-acetyl-L-glutamate(2-) + Ornithine  (cytosol)
   Genes: 352165.3.peg.1022 or 352165.3.peg.1898 or 352165.3.peg.1967 or 352165.3.peg.2256 or 352165.3.peg.2258 or 352165.3.peg.2264

13. ornithine cyclodeaminase (ORNCD), EC 4.3.1.12
   Ornithine → Ammonium + L-proline  (cytosol)
   Genes: 352165.3.peg.1505 or 352165.3.peg.1506 or 352165.3.peg.1511

14. L-ProlineNADP+ 5-oxidoreductase (P5CRyr)
   NADP+ + L-proline ⇌ 1-Pyrroline-5-carboxylate + 2 H+ + NADPH  (cytosol)
   Genes: 352165.3.peg.2373

15. L-ProlineNAD+ 5-Oxidoreductase (PRO1x), EC 1.5.1.2, 1.5.99.8
   NAD+ + L-proline → 1-Pyrroline-5-carboxylate + 2 H+ + NADH  (cytosol)
   Genes: g.1034.peg.1259

16. gamma-glutamyl-gamma aminobutyric acid dehydrogenase (GGGABADr), EC 1.2.1.-
   gamma-glutamyl-gamma-butyraldehyde + H2O + NADP+ ⇌ gamma-glutamyl-gamma aminobutyric acid + 2 H+ + NADPH  (cytosol)
   Genes: g.1034.peg.1826

17. Gamma-glutamyl-gamma aminobutyric acid dehydrogenase, NAD (GGGABARr)
   gamma-glutamyl-gamma-butyraldehyde + H2O + NAD+ ⇌ gamma-glutamyl-gamma aminobutyric acid + 2 H+ + NADH  (cytosol)
   Genes: g.1034.peg.1826

18. Glutathionylspermidine amidase (GSPMDA), EC 3.5.1.-, 3.5.1.78
   Glutathionylspermidine + H2O → Reduced glutathione + Spermidine  (cytosol)
   Genes: g.1034.peg.1428

19. Proline dehydrogenase (trans-4-Hydroxy-L-proline) (PROD3)
   trans-4-hydroxy-L-proline + FAD ⇌ L-1-Pyrroline-3-hydroxy-5-carboxylate + FADH2 + H+  (cytosol)
   Genes: g.1034.peg.176